Isoquinoline alkaloid biosynthesis in Pseudomonas fluorescens (strain SBW25)
Subsystem of Path2Models BMID000000140434, a genome-scale metabolic model of Pseudomonas fluorescens (strain SBW25). It holds 3 reactions and 10 genes.
The model assigns no subsystems; reactions are grouped by the KEGG pathway of their KEGG reaction, so a group may be only a fragment of its pathway. Arrows are two-way because the pipeline did not curate directions.

reaction | equation | compartment | EC | gene rule | PMID
4-(2-Aminoethyl)-1,2-benzenediol:oxygen oxidoreductase(deaminating)(flavin-containing) | H2O + dopamine + dioxygen <-> 3,4-dihydroxyphenylacetaldehyde + NH4(+) + hydrogen peroxide | intracellular | 1.4.3.21, 1.4.3.4, 1.4.3.6, 1.4.9.2 | PFLU4065 | -
L-Tyrosine:oxygen oxidoreductase (deaminating) | H(+) + H2O + dioxygen + L-tyrosine zwitterion <-> H(+) + NH4(+) + 3-(4-hydroxyphenyl)pyruvate + hydrogen peroxide | intracellular | 1.4.3.2 | PFLU0897 or PFLU1646 or PFLU2233 or PFLU3176 or PFLU4027 or PFLU4209 or PFLU4293 or PFLU4460 or PFLU5135 | -
L-tyrosine:2-oxoglutarate aminotransferase | 2-oxoglutarate + L-tyrosine zwitterion <-> 3-(4-hydroxyphenyl)pyruvate + L-glutamate | intracellular | 2.6.1.1, 2.6.1.5, 2.6.1.57, 2.6.1.9 | PFLU2233 or PFLU3176 or PFLU4027 or PFLU4293 or PFLU0897 or PFLU1646 or PFLU5135 or PFLU4209 or PFLU4460 | -